Tropane, piperidine and pyridine alkaloid biosynthesis in Arabidopsis thaliana
Subsystem of Arabidopsis (sysbiolux/ISB705MetabolicNetworkModeling), a genome-scale metabolic model of Arabidopsis thaliana. It holds 5 reactions and 17 genes.
The model file names no subsystems; reactions are grouped by the subsystem or pathway that their identifiers have in BiGG, VMH, KEGG or MetaCyc, so a group may be only a fragment of its pathway.

1. tropinone reductase, putative / tropine dehydrogenase, putative (R02832_c)
   H+_c + NADPH + Tropinone → NADP+ + Tropine  (cytosol)
   Genes: AT1G07450 or AT2G29150 or AT2G29260 or AT2G29290 or AT2G29300 or AT2G29310 or AT2G29320 or TRI or AT2G29340 or AT2G29360 or AT2G29370 or AT2G30670 or AT5G06060

2. branched chain alpha-keto acid dehydrogenase E2 subunit (din3) (R06735_c)
   Tropine → Acetyltropine  (cytosol)
   Genes: CTF7

3. copper amine oxidase, putative (R04027_c)
   N-Methylputrescine + Oxygen_c → 1-Methylpyrrolinium + H2O2 + NH3_c  (cytosol)
   Genes: AT2G42490 or AT3G43670 or AO1

4. branched chain alpha-keto acid dehydrogenase E2 subunit (din3) (R06736_c)
   Pseudotropine → Acetylpseudotropine  (cytosol)
   Genes: CTF7

5. copper amine oxidase, putative (R06740_c)
   Cadaverine + H2O_c + Oxygen_c → 5-Aminopentanal + H2O2 + NH3_c  (cytosol)
   Genes: AT2G42490 or AT3G43670 or AO1